One subsystem of KBase model GCF_000026125.1, a genome-scale metabolic model of Herminiimonas arsenicoxydans: 3 reactions and 3 genes.
The model file names no subsystems; reactions are grouped by the subsystem or pathway that their identifiers have in BiGG, VMH, KEGG or MetaCyc, so a group may be only a fragment of its pathway.

- L-Alanine + H+ + Pimeloyl-CoA → CoA + CO2 + 8-Amino-7-oxononanoate in the cytosol. 6-Carboxyhexanoyl-CoA:L-alanine C-carboxyhexanoyltransferase (decarboxylating) (EC 2.3.1.47), encoded by HEAR_RS07705.
- S-Adenosyl-L-methionine + 8-Amino-7-oxononanoate ⇌ 7-8-Diaminononanoate + S-Adenosyl-4-methylthio-2-oxobutanoate in the cytosol. S-Adenosyl-L-methionine:8-amino-7-oxononanoate aminotransferase (EC 2.6.1.62), encoded by HEAR_RS00440.
- ATP + CO2 + 7-8-Diaminononanoate → ADP + Phosphate + 3 H+ + Dethiobiotin in the cytosol. 7,8-Diaminononanoate:carbon-dioxide cyclo-ligase (EC 6.3.3.3), encoded by HEAR_RS00445.

Genes: HEAR_RS00440, HEAR_RS00445, HEAR_RS07705

Subsystem: Biotin metabolism